Terpenoid backbone biosynthesis in Staphylococcus epidermidis RP62A
Subsystem of 176279.9 (emmamglass/PATHGENN), a genome-scale metabolic model of Staphylococcus epidermidis RP62A. It holds 13 reactions and 9 genes.
The model file names no subsystems; reactions are grouped by the subsystem or pathway that their identifiers have in BiGG, VMH, KEGG or MetaCyc, so a group may be only a fragment of its pathway.
The model names genes by KEGG entries, such as sth:STH1670. These are probably homologs, not this organism's own genes.

- 1-Hydroxy-2-methyl-2-butenyl 4-diphosphate + NADH + H+ -> DMAPP + H2O + NAD in the cytosol. (E)-4-hydroxy-3-methylbut-2-en-1-yl diphosphate reductase (EC 1.17.1.2), encoded by sth:STH1670.
- Isopentenyldiphosphate <-> DMAPP in the cytosol. Isopentenylpyrophosphate Isomerase (EC 5.3.3.2), encoded by ser:SERP1937.
- Isopentenyldiphosphate + DMAPP -> PPi + H+ + Geranyldiphosphate in the cytosol. (2E,6E)-farnesyl diphosphate synthetase (EC 2.5.1.1), encoded by sepp:SEB_01222.
- Geranyldiphosphate + Isopentenyldiphosphate -> PPi + H+ + Farnesyldiphosphate in the cytosol. (2E,6E)-farnesyl diphosphate synthase (EC 2.5.1.10), encoded by sepp:SEB_01222.
- Farnesyldiphosphate + 4 Isopentenyldiphosphate -> all-trans-Heptaprenyl diphosphate + 4 PPi + 4 H+ in the cytosol. Heppp Synthase (EC 2.5.1.30), encoded by ser:SERP1038.
- Isopentenyldiphosphate + Farnesyldiphosphate -> Geranylgeranyl diphosphate + PPi + H+ in the cytosol. Trans,Trans-Farnesyl-Diphosphate:Isopentenyl-Diphosphate Farnesyltranstransferase (EC 2.5.1.29), encoded by sepp:SEB_01222.
- NADPH + H+ + 1-Hydroxy-2-methyl-2-butenyl 4-diphosphate -> Isopentenyldiphosphate + H2O + NADP in the cytosol. (E)-4-hydroxy-3-methylbut-2-en-1-yl diphosphate reductase (EC 1.17.1.2), encoded by sth:STH1670.
- trans,trans,cis-Geranylgeranyl diphosphate + 7 Isopentenyldiphosphate -> 7 PPi + 7 H+ + Bactoprenyl diphosphate in the cytosol. Di-Trans,Poly-Cis-Decaprenyl-Diphosphate:Isopentenyl-Diphosphate (EC 2.5.1.31), encoded by ser:SERP0827.
- Mevalonic acid + 2 NAD + CoA <-> HMG-CoA + 2 NADH + 2 H+ in the cytosol. Hydroxymethylglutaryl-Coa Reductase (EC 1.1.1.88), encoded by ser:SERP2121.
- 4--cytidine5-diphospho-2-C-methyl-D-erythritol + ATP <-> 2-phospho-4--cytidine5-diphospho-2-C-methyl-D-erythritol + ADP + H+ in the cytosol. Cdp-Me Kinase (EC 2.7.1.148), encoded by ser:SERP0133.
- ATP + Mevalonic acid <-> 5-phosphomevalonate + ADP + H+ in the cytosol. ATP:(R)-mevalonate 5-phosphotransferase (EC 2.7.1.36), no gene assigned.
- 5-phosphomevalonate + ATP + H+ <-> 5-diphosphomevalonate + ADP in the cytosol. Atp:(R)-5-Phosphomevalonate Phosphotransferase (EC 2.7.4.2), encoded by ser:SERP0240.
- 5-diphosphomevalonate + ATP -> Isopentenyldiphosphate + ADP + Phosphate + CO2 in the cytosol. Atp:(R)-5-Diphosphomevalonate Carboxy-Lyase (Adding Atp; Isopentenyl-Diphosphate-Forming) (EC 4.1.1.33), encoded by ser:SERP0239.

Genes: sth:STH1670, ser:SERP1038, ser:SERP1937, ser:SERP2121, sepp:SEB_01222, ser:SERP0133, ser:SERP0240, ser:SERP0239, ser:SERP0827